purine deoxyribonucleosides degradation II in an organism or community that the file does not name
Subsystem of output_pathwaytools_LF82 (PaulineGHG/aucomana), a genome-scale metabolic model of an organism or community that the file does not name. It holds 3 reactions and 2 genes.

- H+ + H2O + 2'-deoxyadenosine => ammonium + 2'-deoxyinosine in the cytosol. adenosine deaminase, encoded by LF82_0033.
- 2'-deoxyinosine + phosphate <=> hypoxanthine + 2-deoxy-α-D-ribose 1-phosphate in the cytosol. Purine nucleoside phosphorylase deoD-type, encoded by LF82_0467.
- 2'-deoxyguanosine + phosphate <=> guanine + 2-deoxy-α-D-ribose 1-phosphate in the cytosol. Purine nucleoside phosphorylase deoD-type, encoded by LF82_0467.

Genes: LF82_0033, LF82_0467